One subsystem of Generated by homology with MetaCyc database (JunGeng/Microbiota-D3), a genome-scale metabolic model of Bilophila wadsworthia ATCC 49260: 3 reactions and 3 genes.

1. acetyl-CoA C-acetyltransferase;acetoacetyl-CoA thiolase;acetyl-CoA acetyltransferase;acetoacetyl-CoA beta-ketothiolase, EC 2.3.1.9
   2 acetyl-CoA ⇌ acetoacetyl-CoA + coenzyme A  (system)
   Genes: WP_029434513.1

2. (S)-3-hydroxybutyryl-CoA dehydrogenase;hydroxybutyryl-coA dehydrogenase;(S)-3-hydroxybutanoyl-CoA dehydrogeanse, EC 1.1.1.35
   NAD+ + (S)-3-hydroxybutanoyl-CoA ⇌ acetoacetyl-CoA + NADH + H+  (system)
   Genes: WP_029434514.1

3. crotonyl-CoA hydratase;(S)-3-hydroxybutanoyl-CoA hydratase;crotonase;(S)-3-hydroxybutanoyl-CoA hydro-lyase (crotonoyl-CoA-forming);3-hydroxybutyryl-CoA dehydratase, EC 4.2.1.150
   (S)-3-hydroxybutanoyl-CoA ⇌ crotonyl-CoA + H2O  (system)
   Genes: WP_029434516.1

Genes: WP_029434513.1, WP_029434516.1, WP_029434514.1

Subsystem: glutaryl-CoA degradation